Transport, periplasmatic in Salmonella enterica subsp enterica serovar Infantis str SARB27 (part 1 of 6)
Subsystem of AGORA2 Salmonella enterica subsp enterica serovar Infantis str SARB27, a genome-scale metabolic model of Salmonella enterica subsp enterica serovar Infantis str SARB27, version 2.01. It holds 1085 reactions.

reaction | equation | compartment | EC | gene rule | PMID
(S)-propane-1,2-diol diffusion extracellular to periplasm | (S)-propane-1,2-diol [extracellular space] <=> (S)-propane-1,2-diol [periplasm] | several | - | - | -
S-Propane-1,2-diol facilitated transport, periplasmatic | (S)-propane-1,2-diol [periplasm] <=> (S)-propane-1,2-diol [cytosol] | several | - | - | -
1,5-Diaminopentane diffusion extracellular to periplasm | 1,5-Diaminopentane [extracellular space] <=> 1,5-Diaminopentane [periplasm] | several | - | - | -
Lysine/Cadaverine antiporter, periplasmatic | 1,5-Diaminopentane [cytosol] + H+ [periplasm] + L-lysine [periplasm] <=> 1,5-Diaminopentane [periplasm] + H+ [cytosol] + L-lysine [cytosol] | several | - | - | -
L-lysine reversible transport via proton symport, periplasmatic | H+ [periplasm] + L-lysine [periplasm] <=> H+ [cytosol] + L-lysine [cytosol] | several | - | - | -
L-lysine transport out via proton antiport (cytoplasm to extracellular), periplasmatic | H+ [periplasm] + L-lysine [cytosol] => H+ [cytosol] + L-lysine [periplasm] | several | - | - | -
L-lysine diffusion extracellular to periplasm | L-lysine [extracellular space] <=> L-lysine [periplasm] | several | - | - | -
1,5-Diaminopentane (cadaverine) export, periplasmatic | 1,5-Diaminopentane [cytosol] => 1,5-Diaminopentane [periplasm] | several | - | - | -
1-hydroxy S-ibuprofen-glucuronide diffusion extracellular to periplasm | 1-hydroxy S-ibuprofen-glucuronide [extracellular space] <=> 1-hydroxy S-ibuprofen-glucuronide [periplasm] | several | - | - | -
Glucuronate transport in via proton symport (in),1-hydroxy S-ibuprofen-glucuronide, periplasmatic | 1-hydroxy S-ibuprofen-glucuronide [periplasm] + H+ [periplasm] => 1-hydroxy S-ibuprofen-glucuronide [cytosol] + H+ [cytosol] | several | - | - | -
beta-glucuronidase reaction product export,1-hydroxy S-ibuprofen, periplasmatic | 1-hydroxy S-ibuprofen [cytosol] => 1-hydroxy S-ibuprofen [periplasm] | several | - | - | -
1-hydroxy S-ibuprofen diffusion extracellular to periplasm | 1-hydroxy S-ibuprofen [extracellular space] <=> 1-hydroxy S-ibuprofen [periplasm] | several | - | - | -
1-OH-midazolam-glucuronide diffusion extracellular to periplasm | 1-OH-midazolam-glucuronide [extracellular space] <=> 1-OH-midazolam-glucuronide [periplasm] | several | - | - | -
Glucuronate transport in via proton symport 1-OH-midazolam-glucuronide, periplasmatic | 1-OH-midazolam-glucuronide [periplasm] + H+ [periplasm] => 1-OH-midazolam-glucuronide [cytosol] + H+ [cytosol] | several | - | - | -
beta-glucuronidase reaction product export 1-OH-midazolam, periplasmatic | 1-OH-midazolam [cytosol] => 1-OH-midazolam [periplasm] | several | - | - | -
1-OH-midazolam diffusion extracellular to periplasm | 1-OH-midazolam [extracellular space] <=> 1-OH-midazolam [periplasm] | several | - | - | -
2-Dehydro-3-deoxy-D-gluconate diffusion extracellular to periplasm | 2-Dehydro-3-deoxy-D-gluconate [extracellular space] <=> 2-Dehydro-3-deoxy-D-gluconate [periplasm] | several | - | - | -
2-dehydro-3-deoxy-D-gluconate transport via proton symport, reversible, periplasmatic | 2-Dehydro-3-deoxy-D-gluconate [periplasm] + H+ [periplasm] <=> 2-Dehydro-3-deoxy-D-gluconate [cytosol] + H+ [cytosol] | several | - | - | -
2-Demethylmenaquinone 8 diffusion extracellular to periplasm | 2-Demethylmenaquinone 8 [extracellular space] <=> 2-Demethylmenaquinone 8 [periplasm] | several | - | - | -
2-Demethylmenaquinone 8 uptake via ABC transporter, periplasmatic | 2-Demethylmenaquinone 8 [periplasm] + ATP [cytosol] + H2O [cytosol] => 2-Demethylmenaquinone 8 [cytosol] + ADP [cytosol] + H+ [cytosol] + phosphate [cytosol] | several | - | - | -
2-hydroxy-atorvastatin-acyl-glucuronide diffusion extracellular to periplasm | 2-hydroxy-atorvastatin-acyl-glucuronide [extracellular space] <=> 2-hydroxy-atorvastatin-acyl-glucuronide [periplasm] | several | - | - | -
Glucuronate transport in via proton symport 2-hydroxy-atorvastatin-acyl-glucuronide, periplasmatic | 2-hydroxy-atorvastatin-acyl-glucuronide [periplasm] + H+ [periplasm] => 2-hydroxy-atorvastatin-acyl-glucuronide [cytosol] + H+ [cytosol] | several | - | - | -
beta-glucuronidase reaction product export 2-hydroxy-atorvastatin-acid / ortho-hydroxy-atorvastatin acid, periplasmatic | 2-hydroxy-atorvastatin-acid / ortho-hydroxy-atorvastatin acid [cytosol] => 2-hydroxy-atorvastatin-acid / ortho-hydroxy-atorvastatin acid [periplasm] | several | - | - | -
2-hydroxy-atorvastatin-acid / ortho-hydroxy-atorvastatin acid diffusion extracellular to periplasm | 2-hydroxy-atorvastatin-acid / ortho-hydroxy-atorvastatin acid [extracellular space] <=> 2-hydroxy-atorvastatin-acid / ortho-hydroxy-atorvastatin acid [periplasm] | several | - | - | -
2-hydroxy-atorvastatin-lactone-glucuronide diffusion extracellular to periplasm | 2-hydroxy-atorvastatin-lactone-glucuronide [extracellular space] <=> 2-hydroxy-atorvastatin-lactone-glucuronide [periplasm] | several | - | - | -
Glucuronate transport in via proton symport 2-hydroxy-atorvastatin-lactone-glucuronide, periplasmatic | 2-hydroxy-atorvastatin-lactone-glucuronide [periplasm] + H+ [periplasm] => 2-hydroxy-atorvastatin-lactone-glucuronide [cytosol] + H+ [cytosol] | several | - | - | -
beta-glucuronidase reaction product export 2-hydroxy-atorvastatin-lactone / ortho-hydroxy-atorvastatin lactone, periplasmatic | 2-hydroxy-atorvastatin-lactone / ortho-hydroxy-atorvastatin lactone [cytosol] => 2-hydroxy-atorvastatin-lactone / ortho-hydroxy-atorvastatin lactone [periplasm] | several | - | - | -
2-hydroxy-atorvastatin-lactone / ortho-hydroxy-atorvastatin lactone diffusion extracellular to periplasm | 2-hydroxy-atorvastatin-lactone / ortho-hydroxy-atorvastatin lactone [extracellular space] <=> 2-hydroxy-atorvastatin-lactone / ortho-hydroxy-atorvastatin lactone [periplasm] | several | - | - | -
2-hydroxy S-ibuprofen-glucuronide diffusion extracellular to periplasm | 2-hydroxy S-ibuprofen-glucuronide [extracellular space] <=> 2-hydroxy S-ibuprofen-glucuronide [periplasm] | several | - | - | -
Glucuronate transport in via proton symport (in),2-hydroxy S-ibuprofen-glucuronide, periplasmatic | 2-hydroxy S-ibuprofen-glucuronide [periplasm] + H+ [periplasm] => 2-hydroxy S-ibuprofen-glucuronide [cytosol] + H+ [cytosol] | several | - | - | -
beta-glucuronidase reaction product export,2-hydroxy-S-ibuprofen, periplasmatic | 2-hydroxy-S-ibuprofen [cytosol] => 2-hydroxy-S-ibuprofen [periplasm] | several | - | - | -
2-hydroxy-S-ibuprofen diffusion extracellular to periplasm | 2-hydroxy-S-ibuprofen [extracellular space] <=> 2-hydroxy-S-ibuprofen [periplasm] | several | - | - | -
2-Hydroxy Carbamazepine Glucuronide diffusion extracellular to periplasm | 2-Hydroxy Carbamazepine Glucuronide [extracellular space] <=> 2-Hydroxy Carbamazepine Glucuronide [periplasm] | several | - | - | -
Glucuronate transport in via proton symport 2-Hydroxy Carbamazepine Glucuronide, periplasmatic | 2-Hydroxy Carbamazepine Glucuronide [periplasm] + H+ [periplasm] => 2-Hydroxy Carbamazepine Glucuronide [cytosol] + H+ [cytosol] | several | - | - | -
beta-glucuronidase reaction product export 2-Hydroxycarbamazepine, periplasmatic | 2-Hydroxycarbamazepine [cytosol] => 2-Hydroxycarbamazepine [periplasm] | several | - | - | -
2-Hydroxycarbamazepine diffusion extracellular to periplasm | 2-Hydroxycarbamazepine [extracellular space] <=> 2-Hydroxycarbamazepine [periplasm] | several | - | - | -
2-Hydroxymetronidazole Glucuronide diffusion extracellular to periplasm | 2-Hydroxymetronidazole Glucuronide [extracellular space] <=> 2-Hydroxymetronidazole Glucuronide [periplasm] | several | - | - | -
Glucuronate transport in via proton symport 2-Hydroxymetronidazole Glucuronide, periplasmatic | 2-Hydroxymetronidazole Glucuronide [periplasm] + H+ [periplasm] => 2-Hydroxymetronidazole Glucuronide [cytosol] + H+ [cytosol] | several | - | - | -
beta-glucuronidase reaction product export 2-Hydroxymetronidazole, periplasmatic | 2-Hydroxymetronidazole [cytosol] => 2-Hydroxymetronidazole [periplasm] | several | - | - | -
2-Hydroxymetronidazole diffusion extracellular to periplasm | 2-Hydroxymetronidazole [extracellular space] <=> 2-Hydroxymetronidazole [periplasm] | several | - | - | -
(3,4-dihydroxyphenyl)acetate diffusion extracellular to periplasm | (3,4-dihydroxyphenyl)acetate [extracellular space] <=> (3,4-dihydroxyphenyl)acetate [periplasm] | several | - | - | -
(3,4-dihydroxyphenyl)acetate transport in via proton symport reversible, periplasmatic | (3,4-dihydroxyphenyl)acetate [periplasm] + H+ [periplasm] <=> (3,4-dihydroxyphenyl)acetate [cytosol] + H+ [cytosol] | several | - | - | -
L-dopa diffusion extracellular to periplasm | L-dopa [extracellular space] <=> L-dopa [periplasm] | several | - | - | -
L-Dopa/Dopamine antiport, periplasmatic | L-dopa [periplasm] + Dopamine [cytosol] <=> L-dopa [cytosol] + Dopamine [periplasm] | several | - | - | -
Dopamine diffusion extracellular to periplasm | Dopamine [extracellular space] <=> Dopamine [periplasm] | several | - | - | -
3-hydroxy S-ibuprofen-glucuronide diffusion extracellular to periplasm | 3-hydroxy S-ibuprofen-glucuronide [extracellular space] <=> 3-hydroxy S-ibuprofen-glucuronide [periplasm] | several | - | - | -
Glucuronate transport in via proton symport (in),3-hydroxy S-ibuprofen-glucuronide, periplasmatic | 3-hydroxy S-ibuprofen-glucuronide [periplasm] + H+ [periplasm] => 3-hydroxy S-ibuprofen-glucuronide [cytosol] + H+ [cytosol] | several | - | - | -
beta-glucuronidase reaction product export,3-hydroxy S-ibuprofen, periplasmatic | 3-hydroxy S-ibuprofen [cytosol] => 3-hydroxy S-ibuprofen [periplasm] | several | - | - | -
3-hydroxy S-ibuprofen diffusion extracellular to periplasm | 3-hydroxy S-ibuprofen [extracellular space] <=> 3-hydroxy S-ibuprofen [periplasm] | several | - | - | -
3-Hydroxyphenylacetate diffusion extracellular to periplasm | 3-Hydroxyphenylacetate [extracellular space] <=> 3-Hydroxyphenylacetate [periplasm] | several | - | - | -
3-Hydroxyphenylacetate transport in via proton symport reversible, periplasmatic | 3-Hydroxyphenylacetate [periplasm] + H+ [periplasm] <=> 3-Hydroxyphenylacetate [cytosol] + H+ [cytosol] | several | - | - | -
beta-glucuronidase reaction product export 3-methoxy-acetaminophen, periplasmatic | 3-methoxy-acetaminophen [cytosol] => 3-methoxy-acetaminophen [periplasm] | several | - | - | -
3-methoxy-acetaminophen diffusion extracellular to periplasm | 3-methoxy-acetaminophen [extracellular space] <=> 3-methoxy-acetaminophen [periplasm] | several | - | - | -
3-Hydroxy Carbamazepine Glucuronide diffusion extracellular to periplasm | 3-Hydroxy Carbamazepine Glucuronide [extracellular space] <=> 3-Hydroxy Carbamazepine Glucuronide [periplasm] | several | - | - | -
Glucuronate transport in via proton symport 3-Hydroxy Carbamazepine Glucuronide, periplasmatic | 3-Hydroxy Carbamazepine Glucuronide [periplasm] + H+ [periplasm] => 3-Hydroxy Carbamazepine Glucuronide [cytosol] + H+ [cytosol] | several | - | - | -
beta-glucuronidase reaction product export 3-Hydroxycarbamazepine, periplasmatic | 3-Hydroxycarbamazepine [cytosol] => 3-Hydroxycarbamazepine [periplasm] | several | - | - | -
3-Hydroxycarbamazepine diffusion extracellular to periplasm | 3-Hydroxycarbamazepine [extracellular space] <=> 3-Hydroxycarbamazepine [periplasm] | several | - | - | -
3-Hydroxydesloratadine Glucuronide diffusion extracellular to periplasm | 3-Hydroxydesloratadine Glucuronide [extracellular space] <=> 3-Hydroxydesloratadine Glucuronide [periplasm] | several | - | - | -
Glucuronate transport in via proton symport 3-Hydroxydesloratadine Glucuronide, periplasmatic | 3-Hydroxydesloratadine Glucuronide [periplasm] + H+ [periplasm] => 3-Hydroxydesloratadine Glucuronide [cytosol] + H+ [cytosol] | several | - | - | -
beta-glucuronidase reaction product export 3-Hydroxydesloratadine, periplasmatic | 3-Hydroxydesloratadine [cytosol] => 3-Hydroxydesloratadine [periplasm] | several | - | - | -
3-Hydroxydesloratadine diffusion extracellular to periplasm | 3-Hydroxydesloratadine [extracellular space] <=> 3-Hydroxydesloratadine [periplasm] | several | - | - | -
3-Hydroxy N-Desethylamiodarone Glucuronide (3-Hydroxy_MDEA_Glc) (M15) diffusion extracellular to periplasm | 3-Hydroxy N-Desethylamiodarone Glucuronide (3-Hydroxy_MDEA_Glc) (M15) [extracellular space] <=> 3-Hydroxy N-Desethylamiodarone Glucuronide (3-Hydroxy_MDEA_Glc) (M15) [periplasm] | several | - | - | -
Glucuronate transport in via proton symport 3-Hydroxy N-Desethylamiodarone Glucuronide (3-Hydroxy_MDEA_Glc) (M15), periplasmatic | 3-Hydroxy N-Desethylamiodarone Glucuronide (3-Hydroxy_MDEA_Glc) (M15) [periplasm] + H+ [periplasm] => 3-Hydroxy N-Desethylamiodarone Glucuronide (3-Hydroxy_MDEA_Glc) (M15) [cytosol] + H+ [cytosol] | several | - | - | -
beta-glucuronidase reaction product export 3-Hydroxy N-Desethylamiodarone (3-Hydroxy_MDEA) (M8), periplasmatic | 3-Hydroxy N-Desethylamiodarone (3-Hydroxy_MDEA) (M8) [cytosol] => 3-Hydroxy N-Desethylamiodarone (3-Hydroxy_MDEA) (M8) [periplasm] | several | - | - | -
3-Hydroxy N-Desethylamiodarone (3-Hydroxy_MDEA) (M8) diffusion extracellular to periplasm | 3-Hydroxy N-Desethylamiodarone (3-Hydroxy_MDEA) (M8) [extracellular space] <=> 3-Hydroxy N-Desethylamiodarone (3-Hydroxy_MDEA) (M8) [periplasm] | several | - | - | -
3-Hydroxymorphinan O-Glucuronide diffusion extracellular to periplasm | 3-Hydroxymorphinan O-Glucuronide [extracellular space] <=> 3-Hydroxymorphinan O-Glucuronide [periplasm] | several | - | - | -
Glucuronate transport in via proton symport 3-Hydroxymorphinan O-Glucuronide, periplasmatic | 3-Hydroxymorphinan O-Glucuronide [periplasm] + H+ [periplasm] => 3-Hydroxymorphinan O-Glucuronide [cytosol] + H+ [cytosol] | several | - | - | -
beta-glucuronidase reaction product export 3-Hydroxymorphinan, periplasmatic | 3-Hydroxymorphinan [cytosol] => 3-Hydroxymorphinan [periplasm] | several | - | - | -
3-Hydroxymorphinan diffusion extracellular to periplasm | 3-Hydroxymorphinan [extracellular space] <=> 3-Hydroxymorphinan [periplasm] | several | - | - | -
4-Aminobutanoate diffusion extracellular to periplasm | 4-Aminobutanoate [extracellular space] <=> 4-Aminobutanoate [periplasm] | several | - | - | -
Transport of 4-Aminobutyrate  via Proton Symport, Reversible, periplasmatic | 4-Aminobutanoate [periplasm] + H+ [periplasm] <=> 4-Aminobutanoate [cytosol] + H+ [cytosol] | several | - | - | -
4-Dehydroxytempol 1-O-Glucuronide diffusion extracellular to periplasm | 4-Dehydroxytempol 1-O-Glucuronide [extracellular space] <=> 4-Dehydroxytempol 1-O-Glucuronide [periplasm] | several | - | - | -
Glucuronate transport in via proton symport 4-Dehydroxytempol 1-O-Glucuronide, periplasmatic | 4-Dehydroxytempol 1-O-Glucuronide [periplasm] + H+ [periplasm] => 4-Dehydroxytempol 1-O-Glucuronide [cytosol] + H+ [cytosol] | several | - | - | -
beta-glucuronidase reaction product export 4-Dehydroxytempol, periplasmatic | 4-Dehydroxytempol [cytosol] => 4-Dehydroxytempol [periplasm] | several | - | - | -
4-Dehydroxytempol diffusion extracellular to periplasm | 4-Dehydroxytempol [extracellular space] <=> 4-Dehydroxytempol [periplasm] | several | - | - | -
4-OH-midazolam-glucuronide diffusion extracellular to periplasm | 4-OH-midazolam-glucuronide [extracellular space] <=> 4-OH-midazolam-glucuronide [periplasm] | several | - | - | -
Glucuronate transport in via proton symport 4-OH-midazolam-glucuronide, periplasmatic | 4-OH-midazolam-glucuronide [periplasm] + H+ [periplasm] => 4-OH-midazolam-glucuronide [cytosol] + H+ [cytosol] | several | - | - | -
beta-glucuronidase reaction product export 4-OH-midazolam, periplasmatic | 4-OH-midazolam [cytosol] => 4-OH-midazolam [periplasm] | several | - | - | -
4-OH-midazolam diffusion extracellular to periplasm | 4-OH-midazolam [extracellular space] <=> 4-OH-midazolam [periplasm] | several | - | - | -
4-Hydroxydiclofenac Glucuronide diffusion extracellular to periplasm | 4-Hydroxydiclofenac Glucuronide [extracellular space] <=> 4-Hydroxydiclofenac Glucuronide [periplasm] | several | - | - | -
Glucuronate transport in via proton symport 4-Hydroxydiclofenac Glucuronide, periplasmatic | 4-Hydroxydiclofenac Glucuronide [periplasm] + H+ [periplasm] => 4-Hydroxydiclofenac Glucuronide [cytosol] + H+ [cytosol] | several | - | - | -
beta-glucuronidase reaction product export 4-Hydroxydiclofenac, periplasmatic | 4-Hydroxydiclofenac [cytosol] => 4-Hydroxydiclofenac [periplasm] | several | - | - | -
4-Hydroxydiclofenac diffusion extracellular to periplasm | 4-Hydroxydiclofenac [extracellular space] <=> 4-Hydroxydiclofenac [periplasm] | several | - | - | -
4-Hydroxybenzyl Ketoprofen Glucuronide diffusion extracellular to periplasm | 4-Hydroxybenzyl Ketoprofen Glucuronide [extracellular space] <=> 4-Hydroxybenzyl Ketoprofen Glucuronide [periplasm] | several | - | - | -
Glucuronate transport in via proton symport 4-Hydroxybenzyl Ketoprofen Glucuronide, periplasmatic | 4-Hydroxybenzyl Ketoprofen Glucuronide [periplasm] + H+ [periplasm] => 4-Hydroxybenzyl Ketoprofen Glucuronide [cytosol] + H+ [cytosol] | several | - | - | -
beta-glucuronidase reaction product export 4-Hydroxybenzyl Ketoprofen, periplasmatic | 4-Hydroxybenzyl Ketoprofen [cytosol] => 4-Hydroxybenzyl Ketoprofen [periplasm] | several | - | - | -
4-Hydroxybenzyl Ketoprofen diffusion extracellular to periplasm | 4-Hydroxybenzyl Ketoprofen [extracellular space] <=> 4-Hydroxybenzyl Ketoprofen [periplasm] | several | - | - | -
4-Hydroxy Levamisole Glucuronide diffusion extracellular to periplasm | 4-Hydroxy Levamisole Glucuronide [extracellular space] <=> 4-Hydroxy Levamisole Glucuronide [periplasm] | several | - | - | -
Glucuronate transport in via proton symport 4-Hydroxy Levamisole Glucuronide, periplasmatic | 4-Hydroxy Levamisole Glucuronide [periplasm] + H+ [periplasm] => 4-Hydroxy Levamisole Glucuronide [cytosol] + H+ [cytosol] | several | - | - | -
beta-glucuronidase reaction product export 4-Hydroxy Levamisole (M1), periplasmatic | 4-Hydroxy Levamisole (M1) [cytosol] => 4-Hydroxy Levamisole (M1) [periplasm] | several | - | - | -
4-Hydroxy Levamisole (M1) diffusion extracellular to periplasm | 4-Hydroxy Levamisole (M1) [extracellular space] <=> 4-Hydroxy Levamisole (M1) [periplasm] | several | - | - | -
4-Hydroxymethamphetamine Glucuronide diffusion extracellular to periplasm | 4-Hydroxymethamphetamine Glucuronide [extracellular space] <=> 4-Hydroxymethamphetamine Glucuronide [periplasm] | several | - | - | -
Glucuronate transport in via proton symport 4-Hydroxymethamphetamine Glucuronide, periplasmatic | 4-Hydroxymethamphetamine Glucuronide [periplasm] + H+ [periplasm] => 4-Hydroxymethamphetamine Glucuronide [cytosol] + H+ [cytosol] | several | - | - | -
beta-glucuronidase reaction product export 4-Hydroxymethamphetamine, periplasmatic | 4-Hydroxymethamphetamine [cytosol] => 4-Hydroxymethamphetamine [periplasm] | several | - | - | -
4-Hydroxymethamphetamine diffusion extracellular to periplasm | 4-Hydroxymethamphetamine [extracellular space] <=> 4-Hydroxymethamphetamine [periplasm] | several | - | - | -
4-Hydroxypropranolol Glucuronide diffusion extracellular to periplasm | 4-Hydroxypropranolol Glucuronide [extracellular space] <=> 4-Hydroxypropranolol Glucuronide [periplasm] | several | - | - | -
Glucuronate transport in via proton symport 4-Hydroxypropranolol Glucuronide, periplasmatic | 4-Hydroxypropranolol Glucuronide [periplasm] + H+ [periplasm] => 4-Hydroxypropranolol Glucuronide [cytosol] + H+ [cytosol] | several | - | - | -
beta-glucuronidase reaction product export 4-Hydroxypropanolol, periplasmatic | 4-Hydroxypropanolol [cytosol] => 4-Hydroxypropanolol [periplasm] | several | - | - | -
4-Hydroxypropanolol diffusion extracellular to periplasm | 4-Hydroxypropanolol [extracellular space] <=> 4-Hydroxypropanolol [periplasm] | several | - | - | -
4-Hydroxy Triazolam Glucuronide diffusion extracellular to periplasm | 4-Hydroxy Triazolam Glucuronide [extracellular space] <=> 4-Hydroxy Triazolam Glucuronide [periplasm] | several | - | - | -
Glucuronate transport in via proton symport 4-Hydroxy Triazolam Glucuronide, periplasmatic | 4-Hydroxy Triazolam Glucuronide [periplasm] + H+ [periplasm] => 4-Hydroxy Triazolam Glucuronide [cytosol] + H+ [cytosol] | several | - | - | -
beta-glucuronidase reaction product export 4-Hydroxytriazolam, periplasmatic | 4-Hydroxytriazolam [cytosol] => 4-Hydroxytriazolam [periplasm] | several | - | - | -
4-Hydroxytriazolam diffusion extracellular to periplasm | 4-Hydroxytriazolam [extracellular space] <=> 4-Hydroxytriazolam [periplasm] | several | - | - | -
4-Hydroxyvoriconazole Glucuronide diffusion extracellular to periplasm | 4-Hydroxyvoriconazole Glucuronide [extracellular space] <=> 4-Hydroxyvoriconazole Glucuronide [periplasm] | several | - | - | -
Glucuronate transport in via proton symport 4-Hydroxyvoriconazole Glucuronide, periplasmatic | 4-Hydroxyvoriconazole Glucuronide [periplasm] + H+ [periplasm] => 4-Hydroxyvoriconazole Glucuronide [cytosol] + H+ [cytosol] | several | - | - | -
beta-glucuronidase reaction product export 4-Hydroxyvoriconazole, periplasmatic | 4-Hydroxyvoriconazole [cytosol] => 4-Hydroxyvoriconazole [periplasm] | several | - | - | -
4-Hydroxyvoriconazole diffusion extracellular to periplasm | 4-Hydroxyvoriconazole [extracellular space] <=> 4-Hydroxyvoriconazole [periplasm] | several | - | - | -
5-aminosalicylic acid (Mesalamine) diffusion extracellular to periplasm | 5-Aminosalicylic Acid (Mesalamine) [extracellular space] <=> 5-Aminosalicylic Acid (Mesalamine) [periplasm] | several | - | - | -
5-aminosalicylic acid permease, periplasmatic | 5-Aminosalicylic Acid (Mesalamine) [periplasm] <=> 5-Aminosalicylic Acid (Mesalamine) [cytosol] | several | - | - | -
5-Fluorouracil diffusion extracellular to periplasm | 5-Fluorouracil [extracellular space] <=> 5-Fluorouracil [periplasm] | several | - | - | -
5-Fluorouracil transport via Faciliated Diffusion, periplasmatic | 5-Fluorouracil [periplasm] <=> 5-Fluorouracil [cytosol] | several | - | - | -
5-hydroxy-fluvastatin-glucuronide diffusion extracellular to periplasm | 5-hydroxy-fluvastatin-glucuronide [extracellular space] <=> 5-hydroxy-fluvastatin-glucuronide [periplasm] | several | - | - | -
Glucuronate transport in via proton symport 5-hydroxy-fluvastatin-glucuronide, periplasmatic | 5-hydroxy-fluvastatin-glucuronide [periplasm] + H+ [periplasm] => 5-hydroxy-fluvastatin-glucuronide [cytosol] + H+ [cytosol] | several | - | - | -
beta-glucuronidase reaction product export 5-hydroxy-fluvastatin, periplasmatic | 5-hydroxy-fluvastatin [cytosol] => 5-hydroxy-fluvastatin [periplasm] | several | - | - | -
5-hydroxy-fluvastatin diffusion extracellular to periplasm | 5-hydroxy-fluvastatin [extracellular space] <=> 5-hydroxy-fluvastatin [periplasm] | several | - | - | -
5-Hydroxy-Sulfapyridine-O-Glucuronide diffusion extracellular to periplasm | 5-Hydroxy-Sulfapyridine-O-Glucuronide [extracellular space] <=> 5-Hydroxy-Sulfapyridine-O-Glucuronide [periplasm] | several | - | - | -
Glucuronate transport in via proton symport 5-Hydroxy-Sulfapyridine-O-Glucuronide, periplasmatic | 5-Hydroxy-Sulfapyridine-O-Glucuronide [periplasm] + H+ [periplasm] => 5-Hydroxy-Sulfapyridine-O-Glucuronide [cytosol] + H+ [cytosol] | several | - | - | -
beta-glucuronidase reaction product export 5-Hydroxy-Sulfapyridine, periplasmatic | 5-Hydroxy-Sulfapyridine [cytosol] => 5-Hydroxy-Sulfapyridine [periplasm] | several | - | - | -
5-Hydroxy-Sulfapyridine diffusion extracellular to periplasm | 5-Hydroxy-Sulfapyridine [extracellular space] <=> 5-Hydroxy-Sulfapyridine [periplasm] | several | - | - | -
6-beta-OH-gliclazide-glucuronide diffusion extracellular to periplasm | 6-beta-OH-gliclazide-glucuronide [extracellular space] <=> 6-beta-OH-gliclazide-glucuronide [periplasm] | several | - | - | -
Glucuronate transport in via proton symport 6-beta-OH-gliclazide-glucuronide, periplasmatic | 6-beta-OH-gliclazide-glucuronide [periplasm] + H+ [periplasm] => 6-beta-OH-gliclazide-glucuronide [cytosol] + H+ [cytosol] | several | - | - | -
beta-glucuronidase reaction product export 6-beta-OH-gliclazide, periplasmatic | 6-beta-OH-gliclazide [cytosol] => 6-beta-OH-gliclazide [periplasm] | several | - | - | -
6-beta-OH-gliclazide diffusion extracellular to periplasm | 6-beta-OH-gliclazide [extracellular space] <=> 6-beta-OH-gliclazide [periplasm] | several | - | - | -
6-hydroxy-fluvastatin-glucuronide diffusion extracellular to periplasm | 6-hydroxy-fluvastatin-glucuronide [extracellular space] <=> 6-hydroxy-fluvastatin-glucuronide [periplasm] | several | - | - | -
Glucuronate transport in via proton symport 6-hydroxy-fluvastatin-glucuronide, periplasmatic | 6-hydroxy-fluvastatin-glucuronide [periplasm] + H+ [periplasm] => 6-hydroxy-fluvastatin-glucuronide [cytosol] + H+ [cytosol] | several | - | - | -
beta-glucuronidase reaction product export 6-hydroxy-fluvastatin, periplasmatic | 6-hydroxy-fluvastatin [cytosol] => 6-hydroxy-fluvastatin [periplasm] | several | - | - | -
6-hydroxy-fluvastatin diffusion extracellular to periplasm | 6-hydroxy-fluvastatin [extracellular space] <=> 6-hydroxy-fluvastatin [periplasm] | several | - | - | -
7-Aminoclonazepam diffusion extracellular to periplasm | 7-Aminoclonazepam [extracellular space] <=> 7-Aminoclonazepam [periplasm] | several | - | - | -
7-beta-OH-gliclazide-glucuronide diffusion extracellular to periplasm | 7-beta-OH-gliclazide-glucuronide [extracellular space] <=> 7-beta-OH-gliclazide-glucuronide [periplasm] | several | - | - | -
Glucuronate transport in via proton symport (in),7-beta-OH-gliclazide-glucuronide, periplasmatic | 7-beta-OH-gliclazide-glucuronide [periplasm] + H+ [periplasm] => 7-beta-OH-gliclazide-glucuronide [cytosol] + H+ [cytosol] | several | - | - | -
beta-glucuronidase reaction product export,7-beta-OH-gliclazide, periplasmatic | 7-beta-OH-gliclazide [cytosol] => 7-beta-OH-gliclazide [periplasm] | several | - | - | -
7-beta-OH-gliclazide diffusion extracellular to periplasm | 7-beta-OH-gliclazide [extracellular space] <=> 7-beta-OH-gliclazide [periplasm] | several | - | - | -
7-hydroxy-Efavirenz Glucuronide diffusion extracellular to periplasm | 7-hydroxy-Efavirenz Glucuronide [extracellular space] <=> 7-hydroxy-Efavirenz Glucuronide [periplasm] | several | - | - | -
Glucuronate transport in via proton symport 7-hydroxy-Efavirenz Glucuronide, periplasmatic | 7-hydroxy-Efavirenz Glucuronide [periplasm] + H+ [periplasm] => 7-hydroxy-Efavirenz Glucuronide [cytosol] + H+ [cytosol] | several | - | - | -
beta-glucuronidase reaction product export 7-hydroxy-Efavirenz, periplasmatic | 7-hydroxy-Efavirenz [cytosol] => 7-hydroxy-Efavirenz [periplasm] | several | - | - | -
7-hydroxy-Efavirenz diffusion extracellular to periplasm | 7-hydroxy-Efavirenz [extracellular space] <=> 7-hydroxy-Efavirenz [periplasm] | several | - | - | -
8,14-Dihydroxyefavirenz Glucuronide diffusion extracellular to periplasm | 8,14-Dihydroxyefavirenz Glucuronide [extracellular space] <=> 8,14-Dihydroxyefavirenz Glucuronide [periplasm] | several | - | - | -
Glucuronate transport in via proton symport 8 14-Dihydroxyefavirenz Glucuronide, periplasmatic | 8,14-Dihydroxyefavirenz Glucuronide [periplasm] + H+ [periplasm] => 8,14-Dihydroxyefavirenz Glucuronide [cytosol] + H+ [cytosol] | several | - | - | -
beta-glucuronidase reaction product export 8 14-Dihydroxyefavirenz, periplasmatic | 8,14-Dihydroxyefavirenz [cytosol] => 8,14-Dihydroxyefavirenz [periplasm] | several | - | - | -
8,14-Dihydroxyefavirenz diffusion extracellular to periplasm | 8,14-Dihydroxyefavirenz [extracellular space] <=> 8,14-Dihydroxyefavirenz [periplasm] | several | - | - | -
8-hydroxy-Efavirenz Glucuronide diffusion extracellular to periplasm | 8-hydroxy-Efavirenz Glucuronide [extracellular space] <=> 8-hydroxy-Efavirenz Glucuronide [periplasm] | several | - | - | -
Glucuronate transport in via proton symport 8-hydroxy-Efavirenz Glucuronide, periplasmatic | 8-hydroxy-Efavirenz Glucuronide [periplasm] + H+ [periplasm] => 8-hydroxy-Efavirenz Glucuronide [cytosol] + H+ [cytosol] | several | - | - | -
beta-glucuronidase reaction product export 8-hydroxy-Efavirenz, periplasmatic | 8-hydroxy-Efavirenz [cytosol] => 8-hydroxy-Efavirenz [periplasm] | several | - | - | -
8-hydroxy-Efavirenz diffusion extracellular to periplasm | 8-hydroxy-Efavirenz [extracellular space] <=> 8-hydroxy-Efavirenz [periplasm] | several | - | - | -
N-Acetyl-5-Aminosalicylic Acid permease, periplasmatic | N-Acetyl-5-Aminosalicylic Acid [cytosol] <=> N-Acetyl-5-Aminosalicylic Acid [periplasm] | several | - | - | -
N-Acetyl-5-Aminosalicylic Acid diffusion extracellular to periplasm | N-Acetyl-5-Aminosalicylic Acid [extracellular space] <=> N-Acetyl-5-Aminosalicylic Acid [periplasm] | several | - | - | -
acetaldehyde diffusion extracellular to periplasm | Acetaldehyde [extracellular space] <=> Acetaldehyde [periplasm] | several | - | - | -
Acetaldehyde Reversible Transport, periplasmatic | Acetaldehyde [periplasm] <=> Acetaldehyde [cytosol] | several | - | - | -
N-acetyl-D-glucosamine diffusion extracellular to periplasm | N-acetyl-D-glucosamine [extracellular space] <=> N-acetyl-D-glucosamine [periplasm] | several | - | - | -
N-acetylglucosamine transport via proton symport irreversible, periplasmatic | N-acetyl-D-glucosamine [periplasm] + H+ [periplasm] => N-acetyl-D-glucosamine [cytosol] + H+ [cytosol] | several | - | - | -
N-Acetyl-D-glucosamine transport via PEP:Pyr PTS, periplasmatic | N-acetyl-D-glucosamine [periplasm] + Phosphoenolpyruvate [cytosol] => N-acetyl-D-glucosamine 6-phosphate(2-) [cytosol] + Pyruvate [cytosol] | several | - | - | -
Transport of Pyruvate Reversible via Proton Symport, periplasmatic | H+ [periplasm] + Pyruvate [periplasm] <=> H+ [cytosol] + Pyruvate [cytosol] | several | - | - | -
N-Acetylisoniazid permease, periplasmatic | N-Acetylisoniazid [cytosol] <=> N-Acetylisoniazid [periplasm] | several | - | - | -
N-Acetylisoniazid diffusion extracellular to periplasm | N-Acetylisoniazid [extracellular space] <=> N-Acetylisoniazid [periplasm] | several | - | - | -
Acetaminophen glucuronide diffusion extracellular to periplasm | Acetaminophen glucuronide [extracellular space] <=> Acetaminophen glucuronide [periplasm] | several | - | - | -
Glucuronate transport in via proton symport Acetaminophen glucuronide, periplasmatic | Acetaminophen glucuronide [periplasm] + H+ [periplasm] => Acetaminophen glucuronide [cytosol] + H+ [cytosol] | several | - | - | -
Acetaminophen Glucuronide diffusion extracellular to periplasm | Acetaminophen Glucuronide [extracellular space] <=> Acetaminophen Glucuronide [periplasm] | several | - | - | -
Glucuronate transport in via proton symport Acetaminophen Glucuronide, periplasmatic | Acetaminophen Glucuronide [periplasm] + H+ [periplasm] => Acetaminophen Glucuronide [cytosol] + H+ [cytosol] | several | - | - | -
beta-glucuronidase reaction product export Acetaminophen, periplasmatic | acetaminophen/ paracetamol [cytosol] => acetaminophen/ paracetamol [periplasm] | several | - | - | -
acetaminophen/ paracetamol diffusion extracellular to periplasm | acetaminophen/ paracetamol [extracellular space] <=> acetaminophen/ paracetamol [periplasm] | several | - | - | -
N-acetylneuraminate diffusion extracellular to periplasm | N-acetylneuraminate [extracellular space] <=> N-acetylneuraminate [periplasm] | several | - | - | -
N-acetylneuraminic acid uptake via ABC transporter, periplasmatic | N-acetylneuraminate [periplasm] + ATP [cytosol] + H2O [cytosol] => N-acetylneuraminate [cytosol] + ADP [cytosol] + H+ [cytosol] + phosphate [cytosol] | several | - | - | -
Acetyl 4-Aminobenzoylglycine Glucuronide diffusion extracellular to periplasm | Acetyl 4-Aminobenzoylglycine Glucuronide [extracellular space] <=> Acetyl 4-Aminobenzoylglycine Glucuronide [periplasm] | several | - | - | -
Glucuronate transport in via proton symport Acetyl 4-Aminobenzoylglycine Glucuronide, periplasmatic | Acetyl 4-Aminobenzoylglycine Glucuronide [periplasm] + H+ [periplasm] => Acetyl 4-Aminobenzoylglycine Glucuronide [cytosol] + H+ [cytosol] | several | - | - | -
beta-glucuronidase reaction product export Acetyl 4-Aminobenzoylglycine, periplasmatic | Acetyl 4-Aminobenzoylglycine [cytosol] => Acetyl 4-Aminobenzoylglycine [periplasm] | several | - | - | -
Acetyl 4-Aminobenzoylglycine diffusion extracellular to periplasm | Acetyl 4-Aminobenzoylglycine [extracellular space] <=> Acetyl 4-Aminobenzoylglycine [periplasm] | several | - | - | -